Steroid metabolism in Bacillus cereus Q1
Subsystem of AGORA2 Bacillus cereus Q1, a genome-scale metabolic model of Bacillus cereus Q1, version 2.01. It holds 4 reactions and 6 genes.

1. 3alpha,7alpha,24-trihydroxy-5beta-cholestanoyl-CoA oxidoreductase (NAD)
   25(S)-trihydroxycoprostanoyl-CoA + NAD+ ⇌ 3a,7a-Dihydroxy-5b-24-oxocholestanoyl-CoA + H+ + NADH  (cytosol)
   Genes: BCQ_RS24445 or WP_000486340.1

2. cholesterol ester acylhydrolase
   H2O + cholesterol ester ⇌ R total 2 position + cholesterol + H+  (cytosol)
   Genes: BCQ_RS12455

3. 11-Deoxycorticosterone ketol-isomerase
   11-deoxycorticosterone ⇌ 20-Hydroxy-3-oxopregn-4-en-21-al  (cytosol)
   Genes: WP_000859475.1 or BCQ_RS15110

4. ergosterol:NADP+ D24(241)-oxidoreductase
   Ergosterol + NADP+ ⇌ Ergosta-5,7,22,24,(28)-tetraen-3beta-ol + H+ + NADPH  (cytosol)
   Genes: WP_000008039.1